Listeria_monocytogenes_4b_F2365 (opencobra/cobratoolbox): Cholesterol metabolism
Organism: Listeria monocytogenes ATCC 19115
3 reactions and 5 genes.

1. dimethylallyltranstransferase, EC 2.5.1.1
   Dimethylallyl diphosphate + Isopentenyl diphosphate => Diphosphate + Geranyl diphosphate  (cytosol)
   Genes: 265669.14.peg.1373

2. geranyltranstransferase, EC 2.5.1.10
   Isopentenyl diphosphate + Geranyl diphosphate => Diphosphate + Farnesyl diphosphate  (cytosol)
   Genes: 265669.14.peg.1373

3. farnesyltranstransferase, EC 2.5.1.29
   Isopentenyl diphosphate + Farnesyl diphosphate => Diphosphate + 2-trans,6-trans,10-trans-geranylgeranyl diphosphate(3-)  (cytosol)
   Genes: (265669.14.peg.1946 or 265669.14.peg.2603) or (265669.14.peg.1944 or 265669.14.peg.2604)